A KEGG organism pathway
Organism: Rhodococcus sp. DK176
Derived from the reference map by orthology, which does not show that the pathway is active here.
Only part of this genome's gene assignments is listed here. (part 1 of 2)

[Reaction sequence 1 (genes listed for only part of it)]
Step 1: Benzoate <=> (1R,6S)-1,6-Dihydroxycyclohexa-2,4-diene-1-carboxylate. Benzoate + NADH + H+ + Oxygen <=> (1R,6S)-1,6-Dihydroxycyclohexa-2,4-diene-1-carboxylate + NAD+ (R05621, EC 1.14.12.10). Catalysed by benzoate/toluate 1,2-dioxygenase subunit beta: benB (PSR88_12020).
Step 2: (1R,6S)-1,6-Dihydroxycyclohexa-2,4-diene-1-carboxylate <=> Catechol. Reaction R00813.
Step 3: New starting compound: Toluate <=> cis-1,2-Dihydroxy-4-methylcyclohexa-3,5-diene-1-carboxylate. Toluate + Oxygen + NADH + H+ <=> cis-1,2-Dihydroxy-4-methylcyclohexa-3,5-diene-1-carboxylate + NAD+ (R05290, EC 1.14.12.-). Catalysed by benzoate/toluate 1,2-dioxygenase subunit beta: benB.
Step 4: cis-1,2-Dihydroxy-4-methylcyclohexa-3,5-diene-1-carboxylate <=> 4-Methylcatechol. Reaction R05292.
Step 5: New starting compound: o-Toluate <=> 1,2-Dihydroxy-6-methylcyclohexa-3,5-dienecarboxylate. o-Toluate + Oxygen + NADH + H+ <=> 1,2-Dihydroxy-6-methylcyclohexa-3,5-dienecarboxylate + NAD+ (R05428, EC 1.14.12.-). Catalysed by benzoate/toluate 1,2-dioxygenase subunit beta: benB.
Step 6: 1,2-Dihydroxy-6-methylcyclohexa-3,5-dienecarboxylate <=> 2,3-Dihydroxytoluene. Reaction R05314.
Step 7: New starting compound: m-Methylbenzoate <=> 1,6-Dihydroxy-5-methylcyclohexa-2,4-dienecarboxylate. m-Methylbenzoate + NADH + Oxygen + H+ <=> 1,6-Dihydroxy-5-methylcyclohexa-2,4-dienecarboxylate + NAD+ (R05665, EC 1.14.12.-). Catalysed by benzoate/toluate 1,2-dioxygenase subunit beta: benB.
Step 8: 1,6-Dihydroxy-5-methylcyclohexa-2,4-dienecarboxylate <=> 2,3-Dihydroxytoluene. Reaction R05309.

[Reaction sequence 2 (genes listed for only part of it)]
Step 1: D-Fructose 6-phosphate <=> D-Glucosamine 6-phosphate. L-Glutamine + D-Fructose 6-phosphate <=> L-Glutamate + D-Glucosamine 6-phosphate (R00768, EC 2.6.1.16). Catalysed by glutamine---fructose-6-phosphate transaminase (isomerizing): glmS (PSR88_31335).
Step 2: D-Glucosamine 6-phosphate <=> alpha-D-Glucosamine 1-phosphate. Reaction R02060.
Step 3: alpha-D-Glucosamine 1-phosphate <=> N-Acetyl-alpha-D-glucosamine 1-phosphate. Acetyl-CoA + alpha-D-Glucosamine 1-phosphate <=> CoA + N-Acetyl-alpha-D-glucosamine 1-phosphate (R05332, EC 2.3.1.157). Catalysed by bifunctional UDP-N-acetylglucosamine pyrophosphorylase / glucosamine-1-phosphate N-acetyltransferase: glmU (PSR88_29040).
Step 4: N-Acetyl-alpha-D-glucosamine 1-phosphate <=> UDP-N-acetyl-alpha-D-glucosamine. UTP + N-Acetyl-alpha-D-glucosamine 1-phosphate <=> Diphosphate + UDP-N-acetyl-alpha-D-glucosamine (R00416, EC 2.7.7.23). Catalysed by bifunctional UDP-N-acetylglucosamine pyrophosphorylase / glucosamine-1-phosphate N-acetyltransferase: glmU.
Step 5: UDP-N-acetyl-alpha-D-glucosamine <=> UDP-N-acetyl-3-(1-carboxyvinyl)-D-glucosamine. Phosphoenolpyruvate + UDP-N-acetyl-alpha-D-glucosamine <=> UDP-N-acetyl-3-(1-carboxyvinyl)-D-glucosamine + Orthophosphate (R00660, EC 2.5.1.7). Catalysed by UDP-N-acetylglucosamine 1-carboxyvinyltransferase: murA (PSR88_07420).
Step 6: UDP-N-acetyl-3-(1-carboxyvinyl)-D-glucosamine <=> UDP-N-acetylmuramate. Reaction R03191 or R03192.

[Reaction sequence 3]
Step 1: 3-Phospho-D-glycerate <=> 3-Phosphonooxypyruvate. 3-Phospho-D-glycerate + NAD+ <=> 3-Phosphonooxypyruvate + NADH + H+ (R01513, EC 1.1.1.95). Catalysed by D-3-phosphoglycerate dehydrogenase / 2-oxoglutarate reductase: serA (PSR88_33010).
Step 2: 3-Phosphonooxypyruvate <=> O-Phospho-L-serine. O-Phospho-L-serine + 2-Oxoglutarate <=> 3-Phosphonooxypyruvate + L-Glutamate (R04173, EC 2.6.1.52). Catalysed by phosphoserine aminotransferase: serC (PSR88_25375).
Step 3: O-Phospho-L-serine <=> L-Serine. O-Phospho-L-serine + H2O <=> L-Serine + Orthophosphate (R00582, EC 3.1.3.3). Catalysed by phosphoserine phosphatase: serB (PSR88_32795).

[Reaction sequence 4 (genes listed for only part of it)]
Step 1: Xanthine <=> Urate. Reaction R02103 or R02107.
Step 2: Urate <=> 5-Hydroxyisourate. Urate + Oxygen + H2O <=> 5-Hydroxyisourate + Hydrogen peroxide (R02106, EC 1.7.3.3). Catalysed by urate oxidase: pucL (PSR88_07925), pucL (PSR88_22935).
Step 3: 5-Hydroxyisourate <=> 5-Hydroxy-2-oxo-4-ureido-2,5-dihydro-1H-imidazole-5-carboxylate. Reaction R06601.
Step 4: 5-Hydroxy-2-oxo-4-ureido-2,5-dihydro-1H-imidazole-5-carboxylate <=> (S)-Allantoin. Reaction R06604.
Step 5: (S)-Allantoin <=> Allantoate. (S)-Allantoin + H2O <=> Allantoate (R02425, EC 3.5.2.5). Catalysed by allantoinase: puuE (PSR88_22990).
Step 6: Allantoate <=> Urea. Allantoate + H2O <=> (S)-Ureidoglycolate + Urea (R02422, EC 3.5.3.4). Catalysed by allantoicase: alc (PSR88_12955).

[Reaction sequence 5]
Step 1: Nitrate <=> Nitrite. Nitrite + Acceptor + H2O <=> Nitrate + Reduced acceptor (R00798, EC 1.7.99.-). Catalysed by nitrate reductase gamma subunit: narI (PSR88_39920). Alternatively: Nitrate + Hydroquinone <=> Nitrite + Quinone + H2O (R09497, EC 1.7.5.1). Catalysed by nitrate reductase gamma subunit: narI.
Step 2: Nitrite <=> Ammonia. Ammonia + 3 NAD+ + 2 H2O <=> Nitrite + 3 NADH + 3 H+ (R00787, EC 1.7.1.4). Catalysed by nitrite reductase [NAD(P)H] large subunit: nirB (PSR88_04380).

[Reaction sequence 6 (genes listed for only part of it)]
Step 1: Ammonia <=> L-Glutamine. Reaction R00253.
Step 2: L-Glutamine <=> Carbamoyl phosphate. 2 ATP + L-Glutamine + HCO3- + H2O <=> 2 ADP + Orthophosphate + L-Glutamate + Carbamoyl phosphate (R00575, EC 6.3.5.5). Catalysed by carbamoyl-phosphate synthase large subunit: carB (PSR88_36110); carbamoyl-phosphate synthase small subunit: carA (PSR88_36105).
Step 3: Carbamoyl phosphate <=> L-Citrulline. Carbamoyl phosphate + L-Ornithine <=> Orthophosphate + L-Citrulline (R01398, EC 2.1.3.3). Catalysed by ornithine carbamoyltransferase: argF (PSR88_04835).
Step 4: L-Citrulline <=> N-(L-Arginino)succinate. Reaction R01954.
Step 5: N-(L-Arginino)succinate <=> L-Arginine. Reaction R01086.
Step 6: L-Arginine <=> CO2 + Ammonia. L-Arginine + 2 H2O <=> L-Ornithine + CO2 + 2 Ammonia (R13308, EC 3.5.3.27). Catalysed by arginine dihydrolase: ddaH (PSR88_31300).

[Reaction sequence 7 (genes listed for only part of it)]
Step 1: D-Ribulose 5-phosphate + Formaldehyde <=> D-arabino-Hex-3-ulose 6-phosphate (R05338, EC 4.1.2.43). Catalysed by 3-hexulose-6-phosphate synthase: hxlA (PSR88_02335).
Step 2: D-arabino-Hex-3-ulose 6-phosphate <=> D-Fructose 6-phosphate (R05339, EC 5.3.1.27). Catalysed by 6-phospho-3-hexuloisomerase: hxlB (PSR88_02330).
Step 3: D-Fructose 6-phosphate <=> D-Fructose 1,6-bisphosphate. Reaction R00756.
Step 4: D-Fructose 1,6-bisphosphate <=> D-Glyceraldehyde 3-phosphate. Reaction R01068.

[Reaction sequence 8 (genes listed for only part of it)]
Step 1: alpha-D-Glucose <=> alpha-D-Glucose 6-phosphate. Polyphosphate + alpha-D-Glucose <=> Polyphosphate + alpha-D-Glucose 6-phosphate (R02189, EC 2.7.1.63). Catalysed by polyphosphate glucokinase: ppgK (PSR88_34600).
Step 2: alpha-D-Glucose 6-phosphate <=> D-Glucose 1-phosphate. D-Glucose 1-phosphate <=> alpha-D-Glucose 6-phosphate (R00959, EC 5.4.2.2). Catalysed by phosphoglucomutase: pgm (PSR88_32620).
Step 3: D-Glucose 1-phosphate <=> UDP-glucose. Reaction R00289.

[Reaction sequence 9 (genes listed for only part of it)]
Step 1: L-Glutamyl-tRNA(Glu) <=> (S)-4-Amino-5-oxopentanoate. Reaction R04109.
Step 2: (S)-4-Amino-5-oxopentanoate <=> 5-Aminolevulinate. Reaction R02272.
Step 3: 5-Aminolevulinate <=> Porphobilinogen. 2 5-Aminolevulinate <=> Porphobilinogen + 2 H2O (R00036, EC 4.2.1.24). Catalysed by porphobilinogen synthase: hemB (PSR88_10340).
Step 4: Porphobilinogen <=> Hydroxymethylbilane. 4 Porphobilinogen + H2O <=> Hydroxymethylbilane + 4 Ammonia (R00084, EC 2.5.1.61). Catalysed by hydroxymethylbilane synthase: hemC (PSR88_10350).
Step 5: Hydroxymethylbilane <=> Uroporphyrinogen III. Reaction R03165.
Step 6: Uroporphyrinogen III <=> Precorrin 2. 2 S-Adenosyl-L-methionine + Uroporphyrinogen III <=> 2 S-Adenosyl-L-homocysteine + Precorrin 2 (R03194, EC 2.1.1.107). Catalysed by uroporphyrin-III C-methyltransferase / precorrin-2 dehydrogenase / sirohydrochlorin ferrochelatase: cobA (PSR88_33570).
Step 7: Precorrin 2 <=> Sirohydrochlorin. Precorrin 2 + NAD+ <=> Sirohydrochlorin + NADH + H+ (R03947, EC 1.3.1.76). Catalysed by uroporphyrin-III C-methyltransferase / precorrin-2 dehydrogenase / sirohydrochlorin ferrochelatase: cobA.
Step 8: Sirohydrochlorin <=> Siroheme. Siroheme + 2 H+ <=> Fe2+ + Sirohydrochlorin (R02864, EC 4.99.1.4). Catalysed by uroporphyrin-III C-methyltransferase / precorrin-2 dehydrogenase / sirohydrochlorin ferrochelatase: cobA.

[Reaction sequence 10 (genes listed for only part of it)]
Step 1: L-Histidine <=> Urocanate. Reaction R01168.
Step 2: Urocanate <=> 4-Imidazolone-5-propanoate. 4-Imidazolone-5-propanoate <=> Urocanate + H2O (R02914, EC 4.2.1.49). Catalysed by urocanate hydratase: hutU (PSR88_23605).
Step 3: 4-Imidazolone-5-propanoate <=> N-Formimino-L-glutamate. 4-Imidazolone-5-propanoate + H2O <=> N-Formimino-L-glutamate (R02288, EC 3.5.2.7). Catalysed by imidazolonepropionase: hutI (PSR88_23600).
Step 4: N-Formimino-L-glutamate <=> N-Formyl-L-glutamate. Reaction R02286.
Step 5: N-Formyl-L-glutamate <=> L-Glutamate. Reaction R00525.
Alternative to steps 4-5: N-Formimino-L-glutamate <=> L-Glutamate. N-Formimino-L-glutamate + H2O <=> L-Glutamate + Formamide (R02285, EC 3.5.3.8). Catalysed by formiminoglutamase: hutG (PSR88_23595).

[Reaction sequence 11 (genes listed for only part of it)]
Step 1: L-Aspartate <=> Iminoaspartate. Reaction R00481 or R07410 or R07407.
Step 2: Iminoaspartate <=> Quinolinate. Quinolinate + 2 H2O + Orthophosphate <=> Iminoaspartate + Glycerone phosphate (R04292, EC 2.5.1.72). Catalysed by quinolinate synthase: nadA (PSR88_05260).
Step 3: Quinolinate <=> Nicotinate D-ribonucleotide. Reaction R03348.
Step 4: Nicotinate D-ribonucleotide <=> Deamino-NAD+. ATP + Nicotinate D-ribonucleotide <=> Diphosphate + Deamino-NAD+ (R03005, EC 2.7.7.18). Catalysed by nicotinate-nucleotide adenylyltransferase: nadD (PSR88_06570).
Step 5: Deamino-NAD+ <=> NAD+. ATP + Deamino-NAD+ + Ammonia <=> AMP + Diphosphate + NAD+ (R00189, EC 6.3.1.5). Catalysed by NAD+ synthase: nadE (PSR88_32715).

[Reaction sequence 12 (genes listed for only part of it)]
Step 1: Glycine + Lipoylprotein <=> [Protein]-S8-aminomethyldihydrolipoyllysine + CO2. Reaction R03425.
Step 2: [Protein]-S8-aminomethyldihydrolipoyllysine + Tetrahydrofolate <=> Dihydrolipoylprotein + 5,10-Methylenetetrahydrofolate + Ammonia (R04125, EC 2.1.2.10). Catalysed by glycine cleavage system T protein (aminomethyltransferase): gcvT (PSR88_05820), gcvT (PSR88_15065).
Step 3: Dihydrolipoylprotein <=> Lipoylprotein. Dihydrolipoylprotein + NAD+ <=> Lipoylprotein + NADH + H+ (R03815, EC 1.8.1.4). Catalysed by dihydrolipoyl dehydrogenase: lpdA (PSR88_10805), lpdA (PSR88_15050), lpdA (PSR88_16890), lpdA (PSR88_17180), lpdA (PSR88_26810).
Step 4: From the substrate of step 2: Glycine + Tetrahydrofolate <=> Ammonia + 5,10-Methylenetetrahydrofolate. Glycine + Tetrahydrofolate + NAD+ <=> 5,10-Methylenetetrahydrofolate + Ammonia + CO2 + NADH + H+ (R01221, EC 1.4.1.27). Catalysed by dihydrolipoyl dehydrogenase: lpdA; glycine cleavage system T protein (aminomethyltransferase): gcvT.

[Reaction sequence 13 (genes listed for only part of it)]
Step 1: Catechol <=> cis,cis-Muconate. Catechol + Oxygen <=> cis,cis-Muconate (R00817, EC 1.13.11.1). Catalysed by catechol 1,2-dioxygenase: catA (PSR88_11960), catA (PSR88_12670).
Step 2: cis,cis-Muconate <=> (S)-5-Oxo-2,5-dihydrofuran-2-acetate. Reaction R06989.
Step 3: (S)-5-Oxo-2,5-dihydrofuran-2-acetate <=> 2-Oxo-2,3-dihydrofuran-5-acetate (R06990, EC 5.3.3.4). Catalysed by muconolactone D-isomerase: catC (PSR88_11950).
Step 4: 2-Oxo-2,3-dihydrofuran-5-acetate <=> 3-Oxoadipate. 2-Oxo-2,3-dihydrofuran-5-acetate + H2O <=> 3-Oxoadipate (R02991, EC 3.1.1.24). Catalysed by 3-oxoadipate enol-lactonase / 4-carboxymuconolactone decarboxylase: pcaD (PSR88_06775).

[Reaction sequence 14 (genes listed for only part of it)]
Step 1: L-Methionine <=> S-Adenosyl-L-methionine. Orthophosphate + Diphosphate + S-Adenosyl-L-methionine <=> ATP + L-Methionine + H2O (R00177, EC 2.5.1.6). Catalysed by S-adenosylmethionine synthetase: metK (PSR88_36140).
Step 2: S-Adenosyl-L-methionine <=> S-Adenosyl-L-homocysteine. Reaction R04858.
Step 3: S-Adenosyl-L-homocysteine <=> L-Homocysteine. S-Adenosyl-L-homocysteine + H2O <=> Adenosine + L-Homocysteine (R00192, EC 3.13.2.1). Catalysed by adenosylhomocysteinase: ahcY (PSR88_32160).
Step 4: L-Serine + L-Homocysteine <=> L-Cystathionine. Reaction R01290.

[Reaction sequence 15 (genes listed for only part of it)]
Step 1: beta-D-Glucose 6-phosphate <=> D-Glucono-1,5-lactone 6-phosphate. Reaction R02736 or R10907.
Step 2: D-Glucono-1,5-lactone 6-phosphate <=> 6-Phospho-D-gluconate. Reaction R02035.
Step 3: 6-Phospho-D-gluconate <=> D-Ribulose 5-phosphate. 6-Phospho-D-gluconate + NADP+ <=> D-Ribulose 5-phosphate + CO2 + NADPH + H+ (R01528, EC 1.1.1.44). Catalysed by 6-phosphogluconate dehydrogenase: gnd (PSR88_02645), gnd (PSR88_18585), gndA (PSR88_36575). Alternatively: 6-Phospho-D-gluconate + NAD+ <=> D-Ribulose 5-phosphate + CO2 + NADH + H+ (R10221, EC 1.1.1.343). Catalysed by 6-phosphogluconate dehydrogenase: gnd, gndA.

[Further reactions]
Acetyl-CoA <=> Malonyl-CoA. ATP + Acetyl-CoA + HCO3- <=> ADP + Orthophosphate + Malonyl-CoA (R00742, EC 6.4.1.2). Catalysed by acetyl-CoA/propionyl-CoA carboxylase carboxyl transferase subunit: PSR88_06095.
Propenoyl-CoA <=> Propanoyl-CoA. Propanoyl-CoA + NADP+ <=> Propenoyl-CoA + NADPH + H+ (R00919, EC 1.3.1.-). Catalysed by acrylyl-CoA reductase (NADPH): PSR88_13995.
Propanoyl-CoA <=> (S)-Methylmalonyl-CoA. ATP + Propanoyl-CoA + HCO3- <=> ADP + Orthophosphate + (S)-Methylmalonyl-CoA (R01859, EC 6.4.1.3). Catalysed by acetyl-CoA/propionyl-CoA carboxylase carboxyl transferase subunit: PSR88_06095.
(R)-Methylmalonyl-CoA <=> Succinyl-CoA (R00833, EC 5.4.99.2). Catalysed by methylmalonyl-CoA mutase: mutA (PSR88_36510), scpA (PSR88_36515).
Long-chain (3R)-3-hydroxyacyl-[acyl-carrier protein] => Long-chain trans-2-enoyl-[acyl-carrier protein]. Long-chain (3R)-3-hydroxyacyl-[acyl-carrier protein] <=> Long-chain trans-2-enoyl-[acyl-carrier protein] + H2O (R13260, EC 4.2.1.-). Catalysed by meromycolic acid (3R)-3-hydroxyacyl-[acyl-carrier protein] dehydratase HadB: hadB (PSR88_10000).
Long-chain trans-2-enoyl-[acyl-carrier protein] => Long-chain acyl-[acyl-carrier protein]. Long-chain acyl-[acyl-carrier protein] + NAD+ <=> Long-chain trans-2-enoyl-[acyl-carrier protein] + NADH + H+ (R13261, EC 1.3.1.118). Catalysed by meromycolic acid enoyl-[acyl-carrier protein] reductase: inhA (PSR88_36420).
Very-long-chain (3R)-3-hydroxyacyl-[acyl-carrier protein] => Very-long-chain trans-2-enoyl-[acyl-carrier protein]. Very-long-chain (3R)-3-hydroxyacyl-[acyl-carrier protein] <=> Very-long-chain trans-2-enoyl-[acyl-carrier protein] + H2O (R13264, EC 4.2.1.-). Catalysed by meromycolic acid (3R)-3-hydroxyacyl-[acyl-carrier protein] dehydratase HadB: hadB.
Very-long-chain trans-2-enoyl-[acyl-carrier protein] => Very-long-chain acyl-[acyl-carrier protein]. Very-long-chain acyl-[acyl-carrier protein] + NAD+ <=> Very-long-chain trans-2-enoyl-[acyl-carrier protein] + NADH + H+ (R13265, EC 1.3.1.118). Catalysed by meromycolic acid enoyl-[acyl-carrier protein] reductase: inhA.
Ultra-long-chain mono-unsaturated (3R)-3-hydroxyacyl-[acyl-carrier protein] <=> Ultra-long-chain mono-unsaturated trans-2-enoyl-[acyl-carrier protein]. Ultra-long-chain mono-unsaturated (3R)-3-hydroxyacyl-[acyl-carrier protein] <=> Ultra-long-chain mono-unsaturated trans-2-enoyl-[acyl-carrier protein] + H2O (R13268, EC 4.2.1.-). Catalysed by meromycolic acid (3R)-3-hydroxyacyl-[acyl-carrier protein] dehydratase HadB: hadB.
Ultra-long-chain mono-unsaturated trans-2-enoyl-[acyl-carrier protein] <=> Ultra-long-chain mono-unsaturated acyl-[acyl-carrier protein]. Ultra-long-chain mono-unsaturated acyl-[acyl-carrier protein] + NAD+ <=> Ultra-long-chain mono-unsaturated trans-2-enoyl-[acyl-carrier protein] + NADH + H+ (R13269, EC 1.3.1.118). Catalysed by meromycolic acid enoyl-[acyl-carrier protein] reductase: inhA.
Ultra-long-chain di-unsaturated (3R)-3-hydroxyacyl-[acyl-carrier protein] <=> Ultra-long-chain di-unsaturated trans-2-enoyl-[acyl-carrier protein]. Ultra-long-chain di-unsaturated (3R)-3-hydroxyacyl-[acyl-carrier protein] <=> Ultra-long-chain di-unsaturated trans-2-enoyl-[acyl-carrier protein] + H2O (R13272, EC 4.2.1.-). Catalysed by meromycolic acid (3R)-3-hydroxyacyl-[acyl-carrier protein] dehydratase HadB: hadB.
Ultra-long-chain di-unsaturated trans-2-enoyl-[acyl-carrier protein] <=> Ultra-long-chain di-unsaturated acyl-[acyl-carrier protein]. Ultra-long-chain di-unsaturated acyl-[acyl-carrier protein] + NAD+ <=> Ultra-long-chain di-unsaturated trans-2-enoyl-[acyl-carrier protein] + NADH + H+ (R13273, EC 1.3.1.118). Catalysed by meromycolic acid enoyl-[acyl-carrier protein] reductase: inhA.
4-Hydroxy-2-oxopentanoate <=> Pyruvate + Acetaldehyde. Acetaldehyde + Pyruvate <=> 4-Hydroxy-2-oxopentanoate (R00750, EC 4.1.3.39). Catalysed by 4-hydroxy 2-oxovalerate aldolase: dmpG (PSR88_02445), dmpG (PSR88_19640), dmpG (PSR88_23070), dmpG (PSR88_29425).
Acetaldehyde <=> Acetyl-CoA. Acetaldehyde + CoA + NAD+ <=> Acetyl-CoA + NADH + H+ (R00228, EC 1.2.1.10). Catalysed by acetaldehyde dehydrogenase: PSR88_19635.
Phosphoenolpyruvate <=> Oxaloacetate. Orthophosphate + Oxaloacetate <=> H2O + Phosphoenolpyruvate + CO2 (R00345, EC 4.1.1.31). Catalysed by phosphoenolpyruvate carboxylase: ppc (PSR88_36255).
Succinate <=> Succinyl-CoA. ATP + Succinate + CoA <=> ADP + Orthophosphate + Succinyl-CoA (R00405, EC 6.2.1.5). Catalysed by succinyl-CoA synthetase alpha subunit: sucD (PSR88_28280); succinyl-CoA synthetase beta subunit: sucC (PSR88_28275).
2-Oxoglutarate <=> L-Glutamate. L-Glutamate + NADP+ + H2O <=> 2-Oxoglutarate + Ammonia + NADPH + H+ (R00248, EC 1.4.1.4). Catalysed by glutamate dehydrogenase (NADP+): gdhA (PSR88_07115).
D-Glyceraldehyde 3-phosphate <=> Glycerone phosphate (R01015, EC 5.3.1.1). Catalysed by triosephosphate isomerase (TIM): tpiA (PSR88_36245).
D-Fructose 1,6-bisphosphate <=> D-Fructose 6-phosphate. D-Fructose 1,6-bisphosphate + H2O <=> D-Fructose 6-phosphate + Orthophosphate (R00762, EC 3.1.3.11). Catalysed by fructose-1,6-bisphosphatase II: glpX (PSR88_29760).
7,8-Dihydroneopterin <=> 6-(Hydroxymethyl)-7,8-dihydropterin. 7,8-Dihydroneopterin <=> Glycolaldehyde + 6-(Hydroxymethyl)-7,8-dihydropterin (R03504, EC 4.1.2.25). Catalysed by 7,8-dihydroneopterin aldolase/epimerase/oxygenase: folB (PSR88_22385).
6-(Hydroxymethyl)-7,8-dihydropterin <=> 6-Hydroxymethyl-7,8-dihydropterin diphosphate. ATP + 6-(Hydroxymethyl)-7,8-dihydropterin <=> AMP + 6-Hydroxymethyl-7,8-dihydropterin diphosphate (R03503, EC 2.7.6.3). Catalysed by 2-amino-4-hydroxy-6-hydroxymethyldihydropteridine diphosphokinase: folK (PSR88_22390).
6-(Hydroxymethyl)-7,8-dihydropterin <=> Dihydropteroate. 6-(Hydroxymethyl)-7,8-dihydropterin + 4-Aminobenzoate <=> Dihydropteroate + H2O (R03066, EC 2.5.1.15). Catalysed by dihydropteroate synthase: folP (PSR88_09205), folP (PSR88_22380).
6-Hydroxymethyl-7,8-dihydropterin diphosphate <=> Dihydropteroate. 6-Hydroxymethyl-7,8-dihydropterin diphosphate + 4-Aminobenzoate <=> Diphosphate + Dihydropteroate (R03067, EC 2.5.1.15). Catalysed by dihydropteroate synthase: folP.
Cobalt-precorrin 4 <=> Cobalt-precorrin 5A. Cobalt-precorrin 4 + S-Adenosyl-L-methionine <=> Cobalt-precorrin 5A + S-Adenosyl-L-homocysteine (R05810, EC 2.1.1.271). Catalysed by precorrin-4/cobalt-precorrin-4 C11-methyltransferase: cobM (PSR88_04205).
5-Phospho-alpha-D-ribose 1-diphosphate + L-Glutamine <=> 5-Phosphoribosylamine. 5-Phosphoribosylamine + Diphosphate + L-Glutamate <=> L-Glutamine + 5-Phospho-alpha-D-ribose 1-diphosphate + H2O (R01072, EC 2.4.2.14). Catalysed by amidophosphoribosyltransferase: purF (PSR88_24610).
5'-Phosphoribosyl-N-formylglycinamide <=> 2-(Formamido)-N1-(5'-phosphoribosyl)acetamidine. ATP + 5'-Phosphoribosyl-N-formylglycinamide + L-Glutamine + H2O <=> ADP + Orthophosphate + 2-(Formamido)-N1-(5'-phosphoribosyl)acetamidine + L-Glutamate (R04463, EC 6.3.5.3). Catalysed by phosphoribosylformylglycinamidine synthase subunit PurL: purL (PSR88_24585).
2-(Formamido)-N1-(5'-phosphoribosyl)acetamidine <=> Aminoimidazole ribotide. ATP + 2-(Formamido)-N1-(5'-phosphoribosyl)acetamidine <=> ADP + Orthophosphate + Aminoimidazole ribotide (R04208, EC 6.3.3.1). Catalysed by phosphoribosylformylglycinamidine cyclo-ligase: purM (PSR88_24615).
1-(5'-Phosphoribosyl)-5-amino-4-imidazolecarboxamide <=> 1-(5'-Phosphoribosyl)-5-formamido-4-imidazolecarboxamide. 10-Formyltetrahydrofolate + 1-(5'-Phosphoribosyl)-5-amino-4-imidazolecarboxamide <=> Tetrahydrofolate + 1-(5'-Phosphoribosyl)-5-formamido-4-imidazolecarboxamide (R04560, EC 2.1.2.3). Catalysed by phosphoribosylaminoimidazolecarboxamide formyltransferase / IMP cyclohydrolase: purH (PSR88_28305).
1-(5'-Phosphoribosyl)-5-formamido-4-imidazolecarboxamide <=> IMP. IMP + H2O <=> 1-(5'-Phosphoribosyl)-5-formamido-4-imidazolecarboxamide (R01127, EC 3.5.4.10). Catalysed by phosphoribosylaminoimidazolecarboxamide formyltransferase / IMP cyclohydrolase: purH.
15-cis-Phytoene <=> all-trans-Phytofluene. 15-cis-Phytoene + Acceptor <=> all-trans-Phytofluene + Reduced acceptor (R09692, EC 1.3.99.28, 1.3.99.29, 1.3.99.31). Catalysed by phytoene desaturase: crtI (PSR88_05615).
all-trans-Phytofluene <=> all-trans-zeta-Carotene. all-trans-Phytofluene + Acceptor <=> all-trans-zeta-Carotene + Reduced acceptor (R04787, EC 1.3.99.28, 1.3.99.29, 1.3.99.31). Catalysed by phytoene desaturase: crtI.
all-trans-zeta-Carotene <=> all-trans-Neurosporene. all-trans-zeta-Carotene + Reduced acceptor + Oxygen <=> all-trans-Neurosporene + 2 H2O + Acceptor (R04798, EC 1.3.99.26, 1.3.99.28, 1.3.99.31). Catalysed by phytoene desaturase: crtI.
all-trans-Neurosporene <=> Lycopene. all-trans-Neurosporene + Reduced acceptor + Oxygen <=> Lycopene + Acceptor + 2 H2O (R04800, EC 1.3.99.26, 1.3.99.31). Catalysed by phytoene desaturase: crtI.
Pyruvate <=> (S)-2-Acetolactate. (S)-2-Acetolactate + CO2 <=> 2 Pyruvate (R00226, EC 2.2.1.6). Catalysed by acetolactate synthase I/III small subunit: ilvN (PSR88_33000).
2-Oxobutanoate <=> (S)-2-Aceto-2-hydroxybutanoate. Pyruvate + 2-Oxobutanoate <=> (S)-2-Aceto-2-hydroxybutanoate + CO2 (R08648, EC 2.2.1.6). Catalysed by acetolactate synthase I/III small subunit: ilvN.
Phosphoenolpyruvate <=> Pyruvate. ATP + Pyruvate <=> ADP + Phosphoenolpyruvate (R00200, EC 2.7.1.40). Catalysed by pyruvate kinase: pyk (PSR88_05105), pyk (PSR88_12920), pyk (PSR88_16370), pyk (PSR88_24405).
5-Aminopentanoate <=> 5-Oxopentanoate. 5-Aminopentanoate + 2-Oxoglutarate <=> 5-Oxopentanoate + L-Glutamate (R02274, EC 2.6.1.48). Catalysed by 4-aminobutyrate aminotransferase / (S)-3-amino-2-methylpropionate transaminase / 5-aminovalerate transaminase: gabT (PSR88_28400).
2-Succinylbenzoate <=> 2-Succinylbenzoyl-CoA. ATP + 2-Succinylbenzoate + CoA <=> AMP + Diphosphate + 2-Succinylbenzoyl-CoA (R04030, EC 6.2.1.26). Catalysed by o-succinylbenzoate---CoA ligase: menE (PSR88_10140).
Precorrin 3A <=> Precorrin 3B. Precorrin 3A + Oxygen + NADH + H+ <=> Precorrin 3B + NAD+ + H2O (R05217, EC 1.14.13.83). Catalysed by precorrin-3B synthase: cobG (PSR88_00785).
Precorrin 4 <=> Precorrin 5. S-Adenosyl-L-methionine + Precorrin 4 <=> S-Adenosyl-L-homocysteine + Precorrin 5 (R05181, EC 2.1.1.133). Catalysed by precorrin-4/cobalt-precorrin-4 C11-methyltransferase: cobM.
Precorrin 5 <=> Precorrin 6X. Precorrin 6X + Acetate + S-Adenosyl-L-homocysteine <=> Precorrin 5 + S-Adenosyl-L-methionine + H2O (R05219, EC 2.1.1.152). Catalysed by precorrin-6A synthase: cobF (PSR88_11320).
L-Histidinol phosphate <=> L-Histidinol. L-Histidinol phosphate + H2O <=> L-Histidinol + Orthophosphate (R03013, EC 3.1.3.15). Catalysed by histidinol-phosphatase: hisN (PSR88_32560).
L-Histidinol <=> L-Histidinal. L-Histidinol + NAD+ <=> L-Histidinal + NADH + H+ (R03012, EC 1.1.1.23). Catalysed by histidinol dehydrogenase: hisD (PSR88_05225).
L-Histidinal <=> L-Histidine. L-Histidinal + H2O + NAD+ <=> L-Histidine + NADH + H+ (R01163, EC 1.1.1.23). Catalysed by histidinol dehydrogenase: hisD.
L-Glutamate <=> L-Glutamyl-tRNA(Glu). tRNA(Glu) + L-Glutamate + ATP <=> L-Glutamyl-tRNA(Glu) + Diphosphate + AMP (R05578, EC 6.1.1.17). Catalysed by glutamyl-tRNA synthetase: gluQRS (PSR88_21220), gltX (PSR88_33030).
Uroporphyrinogen III <=> Coproporphyrinogen III. Uroporphyrinogen III <=> Coproporphyrinogen III + 4 CO2 (R03197, EC 4.1.1.37). Catalysed by uroporphyrinogen decarboxylase: hemE (PSR88_34775).
2-Polyprenyl-6-hydroxyphenol <=> 2-Polyprenyl-6-methoxyphenol. 2-Polyprenyl-6-hydroxyphenol + S-Adenosyl-L-methionine <=> 2-Polyprenyl-6-methoxyphenol + S-Adenosyl-L-homocysteine (R08769, EC 2.1.1.222). Catalysed by 2-polyprenyl-6-hydroxyphenyl methylase / 3-demethylubiquinone-9 3-methyltransferase: ubiG (PSR88_25905).
3-Demethylubiquinol <=> Ubiquinol. S-Adenosyl-L-methionine + 3-Demethylubiquinol <=> S-Adenosyl-L-homocysteine + Ubiquinol (R12657, EC 2.1.1.64). Catalysed by 2-polyprenyl-6-hydroxyphenyl methylase / 3-demethylubiquinone-9 3-methyltransferase: ubiG.
(2S,4S)-4-Hydroxy-2,3,4,5-tetrahydrodipicolinate <=> 2,3,4,5-Tetrahydrodipicolinate. 2,3,4,5-Tetrahydrodipicolinate + NAD+ + H2O <=> (2S,4S)-4-Hydroxy-2,3,4,5-tetrahydrodipicolinate + NADH + H+ (R04198, EC 1.17.1.8). Catalysed by 4-hydroxy-tetrahydrodipicolinate reductase: dapB (PSR88_34170).
(2S,4S)-4-Hydroxy-2,3,4,5-tetrahydrodipicolinate <=> 2,3,4,5-Tetrahydrodipicolinate. 2,3,4,5-Tetrahydrodipicolinate + NADP+ + H2O <=> (2S,4S)-4-Hydroxy-2,3,4,5-tetrahydrodipicolinate + NADPH + H+ (R04199, EC 1.17.1.8). Catalysed by 4-hydroxy-tetrahydrodipicolinate reductase: dapB.
LL-2,6-Diaminoheptanedioate <=> meso-2,6-Diaminoheptanedioate (R02735, EC 5.1.1.7). Catalysed by diaminopimelate epimerase: dapF (PSR88_34360).
D-Xylulose <=> D-Xylulose 5-phosphate. ATP + D-Xylulose <=> ADP + D-Xylulose 5-phosphate (R01639, EC 2.7.1.17). Catalysed by xylulokinase: xylB (PSR88_14395).
2,3,4,5-Tetrahydrodipicolinate <=> N-Succinyl-2-L-amino-6-oxoheptanedioate. Succinyl-CoA + 2,3,4,5-Tetrahydrodipicolinate + H2O <=> CoA + N-Succinyl-2-L-amino-6-oxoheptanedioate (R04365, EC 2.3.1.117). Catalysed by 2,3,4,5-tetrahydropyridine-2,6-dicarboxylate N-succinyltransferase: dapD (PSR88_30255).
L-Homoserine <=> O-Phospho-L-homoserine. ATP + L-Homoserine <=> ADP + O-Phospho-L-homoserine (R01771, EC 2.7.1.39). Catalysed by homoserine kinase: thrB (PSR88_07510).
L-Homocysteine <=> L-Methionine. 5-Methyltetrahydropteroyltri-L-glutamate + L-Homocysteine <=> Tetrahydropteroyltri-L-glutamate + L-Methionine (R04405, EC 2.1.1.14). Catalysed by 5-methyltetrahydropteroyltriglutamate--homocysteine methyltransferase: metE (PSR88_10705), metE (PSR88_25050).
Adenosyl cobinamide <=> Adenosyl cobinamide phosphate. Adenosyl cobinamide + ATP <=> Adenosyl cobinamide phosphate + ADP (R05221, EC 2.7.1.156). Catalysed by adenosylcobinamide kinase / adenosylcobinamide-phosphate guanylyltransferase: cobU (PSR88_05800).
Adenosyl cobinamide <=> Adenosyl cobinamide phosphate. Adenosyl cobinamide + GTP <=> Adenosyl cobinamide phosphate + GDP (R06558, EC 2.7.1.156). Catalysed by adenosylcobinamide kinase / adenosylcobinamide-phosphate guanylyltransferase: cobU.
Adenosyl cobinamide phosphate <=> Adenosine-GDP-cobinamide. Adenosyl cobinamide phosphate + GTP <=> Adenosine-GDP-cobinamide + Diphosphate (R05222, EC 2.7.7.62). Catalysed by adenosylcobinamide kinase / adenosylcobinamide-phosphate guanylyltransferase: cobU.
Phenylacetic acid <=> Phenylacetyl-CoA. ATP + Phenylacetic acid + CoA <=> AMP + Diphosphate + Phenylacetyl-CoA (R02539, EC 6.2.1.30). Catalysed by phenylacetate-CoA ligase: paaK (PSR88_14610).

The pathway described above: Metabolic pathways - Rhodococcus sp. DK176
KEGG pathway rhde01100
Class: Pathway map
